SRR9219891.asm1 (Gibbons-Lab/2021_microbiome_course_data): Lysine metabolism
Organism: an organism or community that the file does not name
15 reactions and 14 genes.
The model file names no subsystems; reactions are grouped by the subsystem or pathway that their identifiers have in BiGG, VMH, KEGG or MetaCyc, so a group may be only a fragment of its pathway.

1. L-aminoadipate-semialdehyde dehydrogenase (NADH), EC 1.2.1.31
   L 2 Aminoadipate 6 semialdehyde + H2O + Nicotinamide adenine dinucleotide => L 2 Aminoadipate + 2 H+ + Nicotinamide adenine dinucleotide - reduced  (cytosol)
   Genes: k141_111_248
   Rhea 12308, 12309; KEGG R03102; MetaNetX MNXR95158

2. 2 aminoadipate transaminase, EC 2.6.1.39
   2 Oxoadipate + L-Glutamate <=> L 2 Aminoadipate + 2-Oxoglutarate  (cytosol)
   Genes: k141_60_56
   Rhea 12601, 12602; KEGG R01939; MetaNetX MNXR95160

3. 5-aminopentanoate:2-oxoglutarate aminotransferase, EC 2.6.1.48
   5-Aminopentanoate + 2-Oxoglutarate <=> L-Glutamate + 5-Oxopentanoate  (cytosol)
   Genes: k141_70_30
   Rhea 10212, 10213; KEGG R02274; MetaNetX MNXR95904

4. Glutarate-semialdehyde:NAD+ oxidoreductase, EC 1.2.1.20
   H2O + Nicotinamide adenine dinucleotide + 5-Oxopentanoate <=> Glutarate + 2 H+ + Nicotinamide adenine dinucleotide - reduced  (cytosol)
   Genes: k141_111_23 or k141_70_29
   Rhea 12064, 12065; KEGG R02401; MetaNetX MNXR102248

5. Glutaryl-CoA synthetase, EC 6.2.1.6
   ATP + Coenzyme A + Glutarate => ADP + Glutaryl-CoA mitochondria + Phosphate  (cytosol)
   Genes: k141_52_16
   Rhea 14169, 14170; KEGG R02402; MetaNetX MNXR100212

6. Glutaryl CoAdihydrolipoamide S succinyltransferase, EC 2.3.1.61
   S-Glutaryldihydrolipoamide + Coenzyme A <=> Dihydrolipoamide + Glutaryl-CoA mitochondria  (cytosol)
   Genes: k141_52_18 or k141_52_19
   MetaNetX MNXR100213

7. Glutaryl-CoA dehydrogenase (citosol), EC 1.3.8.6, 1.3.99.7
   Flavin adenine dinucleotide oxidized + Glutaryl-CoA mitochondria + H+ => Crotonoyl-CoA + CO2 + Flavin adenine dinucleotide reduced  (cytosol)
   Genes: k141_22_284
   Rhea 13389, 13390; KEGG R02487; MetaNetX MNXR100293

8. Glutarate hydroxylase
   2-Oxoglutarate + Glutarate + O2 => (S)-2-Hydroxyglutarate + CO2 + Succinate  (cytosol)
   Genes: k141_70_27

9. Cadaverine aminotranferase
   1,5-Diaminopentane + 2-Oxoglutarate => L-Glutamate + H2O + H+ + Piperideine  (cytosol)
   MetaNetX MNXR97139

10. Piperideine dehydrogenase, EC 1.5.1
   2 H2O + Nicotinamide adenine dinucleotide + Piperideine => 5-Aminopentanoate + H+ + Nicotinamide adenine dinucleotide - reduced  (cytosol)
   Genes: k141_94_141
   MetaNetX MNXR103138

11. D Lysine2 oxoglutarate aminotransferase
   2-Oxoglutarate + D-Lysine <=> 6-Amino-2-oxohexanoate + D-Glutamate  (cytosol)
   Genes: k141_44_35
   Rhea 30875, 30876; MetaNetX MNXR97506

12. D Lysinepyruvate aminotransferase
   D-Lysine + Pyruvate <=> 6-Amino-2-oxohexanoate + D-Alanine  (cytosol)
   Genes: k141_44_35
   MetaNetX MNXR97507

13. Lysine racemase, EC 5.1.1.5, 5.1.1.9
   L-Lysine <=> D-Lysine  (cytosol)
   Genes: k141_44_38
   Rhea 22864, 22865; KEGG R00460; MetaNetX MNXR101263

14. D Amino acid dehydrogenase
   Flavin adenine dinucleotide oxidized + H2O + D-Lysine => 6-Amino-2-oxohexanoate + Flavin adenine dinucleotide reduced + Ammonium  (cytosol)
   Genes: k141_40_283

15. 2 Oxoadipatelipoamde 2 oxidoreductase decarboxylating and acceptor succinylating, EC 1.2.4.2
   2 Oxoadipate + H+ + Lipoamide => S-Glutaryldihydrolipoamide + CO2  (cytosol)
   Genes: k141_52_18
   MetaNetX MNXR102246